One subsystem of AGORA2 Pseudomonas monteilii NBRC 103158, a genome-scale metabolic model of Pseudomonas monteilii NBRC 103158, version 2.01: 8 reactions and 13 genes.
Reactions are grouped by the subsystem they have in other AGORA2 strains.

- ATP + GTP + H2O + sulfate => 5-adenylyl sulfate(2-) + GDP + phosphate + Diphosphate in the cytoplasm. Sulfate adenyltransferase (EC 2.7.7.4), encoded by g.242449.CDS.274 and g.242449.CDS.636. MetaNetX MNXR69878.
- 2-Oxoglutarate + O2 + Taurine => Aminoacetaldehyde + CO2 + H+ + Sulfite + Succinate in the cytoplasm. Taurine dioxygenase (EC 1.14.11.17), encoded by g.242449.CDS.4292 or g.242449.CDS.4359 or g.242449.CDS.4246. MetaNetX MNXR69939.
- 3 H2O + Hydrogen sulfide + 3 NADP+ <=> 5 H+ + 3 NADPH + Sulfite in the cytoplasm. sulfite reductase (NADPH2) (EC 1.8.2.2), encoded by g.242449.CDS.3168 and unknown gene. MetaNetX MNXR84247.
- hydrogen cyanide + thiosulfate(2-) <=> H+ + Sulfite + thiocyanate in the cytoplasm. Thiosulfate Sulfurtransferase (EC 2.8.1.1), encoded by g.242449.CDS.2303. MetaNetX MNXR68599.
- 2 Reduced glutathione + thiosulfate(2-) <=> Oxidized glutathione + Hydrogen sulfide + Sulfite in the cytoplasm. Thiosulfate thiol sulfurtransferase, encoded by g.242449.CDS.5340. MetaNetX MNXR84885.
- Reduced FMN + O2 + Taurine => Aminoacetaldehyde + FMN + H2O + H+ + Sulfite in the cytoplasm. FMN-dependent monooxygenase taurine, encoded by g.242449.CDS.1838 or g.242449.CDS.3962. MetaNetX MNXR82821.
- H2O + Phosphoadenosine phosphosulfate + Reduced thioredoxin => AMP + 2 H+ + phosphate + Sulfite + Oxidized thioredoxin in the cytoplasm. AMP,sulfite:thioredoxin-disulfide oxidoreductase(adenosine-5-phosphosulfate-forming) (EC 1.8.4.10), encoded by g.242449.CDS.4122 and g.242449.CDS.4122. MetaNetX MNXR81713.
- H+ + NADPH + Oxidized thioredoxin <=> NADP+ + Reduced thioredoxin in the cytoplasm. Thioredoxin reductase (EC 1.8.1.9), encoded by g.242449.CDS.1279 or g.242449.CDS.4079. MetaNetX MNXR84310.

Genes: g.242449.CDS.4122, g.242449.CDS.274, g.242449.CDS.636, g.242449.CDS.3168, g.242449.CDS.4292, g.242449.CDS.4359, g.242449.CDS.4246, g.242449.CDS.1838, g.242449.CDS.3962, g.242449.CDS.2303, g.242449.CDS.1279, g.242449.CDS.4079, g.242449.CDS.5340

Subsystem: Sulfur metabolism